Metabolic pathways - Dickeya fangzhongdai ND14b (part 9 of 9)
KEGG pathway ced01100
Organism: Dickeya fangzhongdai ND14b (Prokaryotes > Bacteria > Enterobacteria > Dickeya)
Genes are placed on KEGG's reference pathway by orthology. The organism may not use every step.

Further reactions
* Deoxycytidine <=> dCMP. dCMP + H2O <=> Deoxycytidine + Orthophosphate (R01664, EC 3.1.3.5, 3.1.3.89). Catalysed by 5'-deoxynucleotidase: LH89_19755; 5'-nucleotidase / UDP-sugar diphosphatase: ushA.
* Pyridoxal <=> Pyridoxamine. Pyridoxamine + H2O + Oxygen <=> Pyridoxal + Ammonia + Hydrogen peroxide (R01710, EC 1.4.3.5). Catalysed by pyridoxamine 5'-phosphate oxidase: LH89_21780.
* Pyridoxal <=> Pyridoxine. Pyridoxine + Oxygen <=> Pyridoxal + Hydrogen peroxide (R01711, EC 1.4.3.5). Catalysed by pyridoxamine 5'-phosphate oxidase: LH89_21780.
* (R)-S-Lactoylglutathione <=> (R)-Lactate. (R)-S-Lactoylglutathione + H2O <=> Glutathione + (R)-Lactate (R01736, EC 3.1.2.6). Catalysed by hydroxyacylglutathione hydrolase: LH89_18010, LH89_21320.
* 2-Keto-D-gluconic acid <=> D-Gluconic acid. D-Gluconic acid + NADP+ <=> 2-Keto-D-gluconic acid + NADPH + H+ (R01739, EC 1.1.1.215). Catalysed by glyoxylate/hydroxypyruvate/2-ketogluconate reductase: LH89_12020.
* O-Acetyl-L-homoserine <=> L-Homoserine. Acetyl-CoA + L-Homoserine <=> CoA + O-Acetyl-L-homoserine (R01776, EC 2.3.1.31). Catalysed by homoserine O-acetyltransferase/O-succinyltransferase: LH89_10170; homoserine O-succinyltransferase/O-acetyltransferase: LH89_14880.
* D-Glucosamine <=> D-Glucosamine 6-phosphate. ATP + D-Glucosamine <=> ADP + D-Glucosamine 6-phosphate (R01961, EC 2.7.1.8). Catalysed by glucosamine kinase: LH89_09620, LH89_16355, LH89_16360.
* O-Acetyl-L-homoserine <=> L-Homocysteine. O-Acetyl-L-homoserine + Thiosulfate + Thioredoxin + H+ <=> L-Homocysteine + Sulfite + Thioredoxin disulfide + Acetate (R02026). Catalysed by cystathionine gamma-synthase: LH89_13645.
* Mannitol <=> D-Mannitol 1-phosphate. D-Mannitol 1-phosphate + H2O <=> Mannitol + Orthophosphate (R02167, EC 3.1.3.22). Catalysed by mannitol-1-/sugar-/sorbitol-6-phosphatase: LH89_19745.
* D-Mannitol 1-phosphate <=> D-Fructose 6-phosphate. D-Mannitol 1-phosphate + NAD+ <=> D-Fructose 6-phosphate + NADH + H+ (R00758, EC 1.1.1.17). Catalysed by mannitol-1-phosphate 5-dehydrogenase: LH89_11915.
* Propane-1,2-diol <=> (S)-Lactaldehyde. Propane-1,2-diol + NAD+ <=> (S)-Lactaldehyde + NADH + H+ (R02257, EC 1.1.1.77). Catalysed by lactaldehyde reductase: LH89_08965.
* Arachidonate <=> Phosphatidylcholine. Phosphatidylcholine + H2O <=> 1-Acyl-sn-glycero-3-phosphocholine + Arachidonate (R01317, EC 3.1.1.4). Catalysed by phospholipase A1/A2: LH89_14080.
* Nicotinamide-beta-riboside <=> Nicotinamide. Nicotinamide-beta-riboside + Orthophosphate <=> Nicotinamide + alpha-D-Ribose 1-phosphate (R02294, EC 2.4.2.1). Catalysed by purine-nucleoside phosphorylase: deoD.
* Nicotinamide-beta-riboside <=> Nicotinamide D-ribonucleotide. Nicotinamide D-ribonucleotide + H2O <=> Nicotinamide-beta-riboside + Orthophosphate (R02323, EC 3.1.3.5). Catalysed by 5'-nucleotidase / UDP-sugar diphosphatase: ushA.
* Nicotinamide D-ribonucleotide <=> NAD+. NAD+ + H2O <=> AMP + Nicotinamide D-ribonucleotide (R00103, EC 3.6.1.22, 3.6.1.9). Catalysed by NAD+ diphosphatase: nudC; nucleoside triphosphate diphosphatase: mazG.
* Nicotinamide D-ribonucleotide <=> NAD+. ATP + Nicotinamide D-ribonucleotide <=> Diphosphate + NAD+ (R00137, EC 2.7.7.1, 2.7.7.18). Catalysed by nicotinate-nucleotide adenylyltransferase: LH89_06130; HTH-type transcriptional regulator, transcriptional repressor of NAD biosynthesis genes: LH89_09850.
* Nicotinamide D-ribonucleotide <=> Nicotinate D-ribonucleotide. Nicotinamide D-ribonucleotide + H2O <=> Nicotinate D-ribonucleotide + Ammonia (R02322, EC 3.5.1.42). Catalysed by nicotinamide-nucleotide amidase: LH89_17825.
* Nicotinamide-beta-riboside <=> Nicotinamide D-ribonucleotide. ATP + Nicotinamide-beta-riboside <=> ADP + Nicotinamide D-ribonucleotide (R02324, EC 2.7.1.22). Catalysed by HTH-type transcriptional regulator, transcriptional repressor of NAD biosynthesis genes: LH89_09850.
* L-Rhamnose <=> L-Rhamnulose (R02437, EC 5.3.1.14). Catalysed by L-rhamnose isomerase: LH89_09940.
* L-Rhamnulose <=> L-Rhamnulose 1-phosphate. ATP + L-Rhamnulose <=> ADP + L-Rhamnulose 1-phosphate (R03014, EC 2.7.1.5). Catalysed by rhamnulokinase: LH89_09935.
* L-Rhamnulose 1-phosphate <=> Glycerone phosphate. L-Rhamnulose 1-phosphate <=> Glycerone phosphate + (S)-Lactaldehyde (R02263, EC 4.1.2.19). Catalysed by rhamnulose-1-phosphate aldolase: LH89_09945.
* Deoxycytidine <=> Deoxyuridine. Deoxycytidine + H2O <=> Deoxyuridine + Ammonia (R02485, EC 3.5.4.5). Catalysed by cytidine deaminase: LH89_03895.
* Deoxyuridine <=> dUMP. ATP + Deoxyuridine <=> ADP + dUMP (R02099, EC 2.7.1.21). Catalysed by thymidine kinase: LH89_01850.
* Deoxyuridine <=> dUMP. dUMP + H2O <=> Deoxyuridine + Orthophosphate (R02102, EC 3.1.3.5, 3.1.3.89). Catalysed by 5'-deoxynucleotidase: LH89_19755; 5'-nucleotidase / UDP-sugar diphosphatase: ushA.
* Deoxyuridine <=> Uracil. Deoxyuridine + Orthophosphate <=> Uracil + 2-Deoxy-D-ribose 1-phosphate (R02484, EC 2.4.2.3, 2.4.2.1). Catalysed by uridine phosphorylase: LH89_11330; purine-nucleoside phosphorylase: deoD.
* (R)-S-Lactoylglutathione <=> Methylglyoxal. (R)-S-Lactoylglutathione <=> Glutathione + Methylglyoxal (R02530, EC 4.4.1.5). Catalysed by lactoylglutathione lyase: LH89_21750.
* Mannitol <=> D-Mannitol 1-phosphate. Protein N(pi)-phospho-L-histidine + Mannitol <=> Protein histidine + D-Mannitol 1-phosphate (R02704, EC 2.7.1.197). Catalysed by mannitol PTS system EIICBA or EIICB component: LH89_11920.
* beta-D-Fructose 6-phosphate <=> alpha-D-Glucose 6-phosphate. alpha-D-Glucose 6-phosphate <=> beta-D-Fructose 6-phosphate (R02740, EC 5.3.1.9). Catalysed by glucose-6-phosphate isomerase: pgi.
* 2-Deoxy-D-ribose 1-phosphate <=> 2-Deoxy-D-ribose 5-phosphate (R02749, EC 5.4.2.7). Catalysed by phosphopentomutase: LH89_09055.
* 2-Deoxy-D-ribose 5-phosphate <=> D-Glyceraldehyde 3-phosphate. 2-Deoxy-D-ribose 5-phosphate <=> D-Glyceraldehyde 3-phosphate + Acetaldehyde (R01066, EC 4.1.2.4). Catalysed by deoxyribose-phosphate aldolase: LH89_09065.
* 2-Deoxy-D-ribose 5-phosphate <=> Deoxyribose. 2-Deoxy-D-ribose 5-phosphate + ADP <=> Deoxyribose + ATP (R02750, EC 2.7.1.15). Catalysed by ribokinase: LH89_10060, LH89_12690, LH89_14245.
* 3-Oxoacyl-[acyl-carrier protein] <=> (3R)-3-Hydroxyacyl-[acyl-carrier protein]. (3R)-3-Hydroxyacyl-[acyl-carrier protein] + NADP+ <=> 3-Oxoacyl-[acyl-carrier protein] + NADPH + H+ (R02767, EC 1.1.1.100). Catalysed by 3-oxoacyl-[acyl-carrier protein] reductase: LH89_05045, LH89_05445, fabG.
* (3R)-3-Hydroxyacyl-[acyl-carrier protein] <=> trans-2,3-Dehydroacyl-[acyl-carrier protein]. (3R)-3-Hydroxyacyl-[acyl-carrier protein] <=> trans-2,3-Dehydroacyl-[acyl-carrier protein] + H2O (R10208, EC 4.2.1.59). Catalysed by 3-hydroxyacyl-[acyl-carrier protein] dehydratase / trans-2-decenoyl-[acyl-carrier protein] isomerase: LH89_20985; 3-hydroxyacyl-[acyl-carrier-protein] dehydratase: LH89_07225.
* UDP-N-acetylmuramoyl-L-alanine <=> UDP-N-acetylmuramoyl-L-alanyl-D-glutamate. ATP + UDP-N-acetylmuramoyl-L-alanine + D-Glutamate <=> ADP + Orthophosphate + UDP-N-acetylmuramoyl-L-alanyl-D-glutamate (R02783, EC 6.3.2.9). Catalysed by UDP-N-acetylmuramoylalanine--D-glutamate ligase: murD (LH89_16060).
* UDP-N-acetylmuramoyl-L-alanyl-gamma-D-glutamyl-L-lysine <=> UDPMurNAc(oyl-L-Ala-D-gamma-Glu-L-Lys-D-Ala-D-Ala). ATP + UDP-N-acetylmuramoyl-L-alanyl-gamma-D-glutamyl-L-lysine + D-Alanyl-D-alanine <=> ADP + Orthophosphate + UDPMurNAc(oyl-L-Ala-D-gamma-Glu-L-Lys-D-Ala-D-Ala) (R04573, EC 6.3.2.10). Catalysed by UDP-N-acetylmuramoyl-tripeptide--D-alanyl-D-alanine ligase: murF.
* UDPMurNAc(oyl-L-Ala-D-gamma-Glu-L-Lys-D-Ala-D-Ala) <=> MurAc(oyl-L-Ala-D-gamma-Glu-L-Lys-D-Ala-D-Ala)-diphospho-undecaprenol. UDPMurNAc(oyl-L-Ala-D-gamma-Glu-L-Lys-D-Ala-D-Ala) + di-trans,poly-cis-Undecaprenyl phosphate <=> UMP + MurAc(oyl-L-Ala-D-gamma-Glu-L-Lys-D-Ala-D-Ala)-diphospho-undecaprenol (R05629, EC 2.7.8.13). Catalysed by phospho-N-acetylmuramoyl-pentapeptide-transferase: mraY.
* MurAc(oyl-L-Ala-D-gamma-Glu-L-Lys-D-Ala-D-Ala)-diphospho-undecaprenol <=> Undecaprenyl-diphospho-N-acetylmuramoyl-(N-acetylglucosamine)-L-alanyl-gamma-D-glutamyl-L-lysyl-D-alanyl-D-alanine. MurAc(oyl-L-Ala-D-gamma-Glu-L-Lys-D-Ala-D-Ala)-diphospho-undecaprenol + UDP-N-acetyl-alpha-D-glucosamine <=> Undecaprenyl-diphospho-N-acetylmuramoyl-(N-acetylglucosamine)-L-alanyl-gamma-D-glutamyl-L-lysyl-D-alanyl-D-alanine + UDP (R05662, EC 2.4.1.227). Catalysed by UDP-N-acetylglucosamine--N-acetylmuramyl-(pentapeptide) pyrophosphoryl-undecaprenol N-acetylglucosamine transferase: murG.
* XTP <=> Xanthosine 5'-phosphate. XTP + H2O <=> Xanthosine 5'-phosphate + Diphosphate (R02720, EC 3.6.1.66). Catalysed by XTP/dITP diphosphohydrolase: LH89_16770.
* Pantetheine <=> Pantetheine 4'-phosphate. ATP + Pantetheine <=> ADP + Pantetheine 4'-phosphate (R02971, EC 2.7.1.33). Catalysed by type I pantothenate kinase: LH89_11145.
* UDP-N-acetylmuramoyl-L-alanine <=> UDP-N-acetylmuramate. ATP + UDP-N-acetylmuramate + L-Alanine <=> ADP + Orthophosphate + UDP-N-acetylmuramoyl-L-alanine (R03193, EC 6.3.2.8). Catalysed by UDP-N-acetylmuramate--alanine ligase: LH89_16075.
* O-Acetyl-L-homoserine <=> L-Cystathionine. O-Acetyl-L-homoserine + L-Cysteine <=> L-Cystathionine + Acetate (R03217, EC 2.5.1.48). Catalysed by cystathionine gamma-synthase: LH89_13645.
* 3-Hydroxyphenylacetate <=> 3,4-Dihydroxyphenylacetate. 3-Hydroxyphenylacetate + Oxygen + NADH + H+ <=> 3,4-Dihydroxyphenylacetate + NAD+ + H2O (R03299, EC 1.14.14.9). Catalysed by 4-hydroxyphenylacetate 3-monooxygenase: LH89_16320.
* 2-Carboxy-2,5-dihydro-5-oxofuran-2-acetate <=> 3-Carboxy-cis,cis-muconate (R03307, EC 5.5.1.2). Catalysed by 3-carboxy-cis,cis-muconate cycloisomerase: LH89_12180.
* (R)-3-(4-Hydroxyphenyl)lactate <=> 3-(4-Hydroxyphenyl)pyruvate. (R)-3-(4-Hydroxyphenyl)lactate + NAD+ <=> 3-(4-Hydroxyphenyl)pyruvate + NADH + H+ (R03337, EC 1.1.1.237). Catalysed by hydroxycarboxylate dehydrogenase B: LH89_04530, LH89_21165.
* (R)-3-(4-Hydroxyphenyl)lactate <=> 3-(4-Hydroxyphenyl)pyruvate. (R)-3-(4-Hydroxyphenyl)lactate + NADP+ <=> 3-(4-Hydroxyphenyl)pyruvate + NADPH + H+ (R03339, EC 1.1.1.237). Catalysed by hydroxycarboxylate dehydrogenase B: LH89_04530, LH89_21165.
* 2-Carboxy-2,5-dihydro-5-oxofuran-2-acetate <=> 2-Oxo-2,3-dihydrofuran-5-acetate. 2-Carboxy-2,5-dihydro-5-oxofuran-2-acetate <=> 2-Oxo-2,3-dihydrofuran-5-acetate + CO2 (R03470, EC 4.1.1.44). Catalysed by 4-carboxymuconolactone decarboxylase: LH89_19270.
* 2',3'-Cyclic AMP <=> 3'-AMP. 2',3'-Cyclic AMP + H2O <=> 3'-AMP (R03537, EC 3.1.4.16). Catalysed by 2',3'-cyclic-nucleotide 2'-phosphodiesterase / 3'-nucleotidase: cpdB (LH89_16900).
* 3'-AMP <=> Adenosine. 3'-AMP + H2O <=> Adenosine + Orthophosphate (R01562, EC 3.1.3.6). Catalysed by 2',3'-cyclic-nucleotide 2'-phosphodiesterase / 3'-nucleotidase: cpdB.
* 2',3'-Cyclic UMP <=> 3'-UMP. 2',3'-Cyclic UMP + H2O <=> 3'-UMP (R03538, EC 3.1.4.16). Catalysed by 2',3'-cyclic-nucleotide 2'-phosphodiesterase / 3'-nucleotidase: cpdB.
* 3'-UMP <=> Uridine. 3'-UMP + H2O <=> Uridine + Orthophosphate (R01877, EC 3.1.3.6). Catalysed by 2',3'-cyclic-nucleotide 2'-phosphodiesterase / 3'-nucleotidase: cpdB.
* Carbamate <=> Carbamoyl phosphate. ATP + Carbamate <=> ADP + Carbamoyl phosphate (R01395, EC 6.3.5.5). Catalysed by carbamoyl-phosphate synthase large subunit: carB; carbamoyl-phosphate synthase small subunit: LH89_15785.
* D-Allose <=> D-Allose 6-phosphate. ATP + D-Allose <=> ADP + D-Allose 6-phosphate (R03576, EC 2.7.1.55). Catalysed by allose kinase: LH89_10065.
* D-Allose 6-phosphate <=> D-Allulose 6-phosphate (R09030, EC 5.3.1.6). Catalysed by ribose 5-phosphate isomerase B: LH89_02175.
* D-Allulose 6-phosphate <=> D-Fructose 6-phosphate (R09031, EC 5.1.3.-). Catalysed by D-allulose-6-phosphate 3-epimerase: LH89_10070.
* L-Selenocysteine <=> L-Alanine + Hydrogen selenide. L-Selenocysteine + Reduced acceptor <=> Hydrogen selenide + L-Alanine + Acceptor (R03599, EC 4.4.1.16). Catalysed by cysteine desulfurase / selenocysteine lyase: LH89_21480.
* Linoleate <=> Phosphatidylcholine. Phosphatidylcholine + H2O <=> 1-Acyl-sn-glycero-3-phosphocholine + Linoleate (R07064, EC 3.1.1.4). Catalysed by phospholipase A1/A2: LH89_14080.
* Glutaminyl-tRNA <=> L-Glutamine. ATP + L-Glutamine + tRNA(Gln) <=> AMP + Diphosphate + Glutaminyl-tRNA (R03652, EC 6.1.1.18). Catalysed by glutaminyl-tRNA synthetase: LH89_05995.
* Phylloquinone <=> Phylloquinol. Phylloquinone + NADH + H+ <=> Phylloquinol + NAD+ (R03816, EC 1.6.5.2). Catalysed by NAD(P)H dehydrogenase (quinone): LH89_18730; NAD(P)H dehydrogenase (quinone): LH89_03925; NAD(P)H dehydrogenase (quinone): LH89_01340.
* Glutaminyl-tRNA <=> L-Glutamyl-tRNA(Gln). Glutaminyl-tRNA + L-Glutamate + Orthophosphate + ADP <=> L-Glutamyl-tRNA(Gln) + L-Glutamine + ATP + H2O (R03905, EC 6.3.5.7). Catalysed by aspartyl-tRNA(Asn)/glutamyl-tRNA(Gln) amidotransferase subunit A: LH89_09665, LH89_13040.
* 2',3'-Cyclic CMP <=> 3'-CMP. 2',3'-Cyclic CMP + H2O <=> 3'-CMP (R03929, EC 3.1.4.16). Catalysed by 2',3'-cyclic-nucleotide 2'-phosphodiesterase / 3'-nucleotidase: cpdB.
* 3'-CMP <=> Cytidine. 3'-CMP + H2O <=> Cytidine + Orthophosphate (R02370, EC 3.1.3.6). Catalysed by 2',3'-cyclic-nucleotide 2'-phosphodiesterase / 3'-nucleotidase: cpdB.
* 3-Hydroxyisovaleryl-CoA <=> 3-Methylcrotonyl-CoA. 3-Hydroxyisovaleryl-CoA <=> 3-Methylcrotonyl-CoA + H2O (R04137, EC 4.2.1.17). Catalysed by 3-hydroxyacyl-CoA dehydrogenase / enoyl-CoA hydratase / 3-hydroxybutyryl-CoA epimerase: fadJ; 3-hydroxyacyl-CoA dehydrogenase / enoyl-CoA hydratase / 3-hydroxybutyryl-CoA epimerase / enoyl-CoA isomerase: fadB.
* alpha-D-Galactosyl-(1->4)-beta-D-galactosyl-(1->4)-beta-D-glucosyl-(1<->1)-ceramide <=> Lactosylceramide. alpha-D-Galactosyl-(1->4)-beta-D-galactosyl-(1->4)-beta-D-glucosyl-(1<->1)-ceramide + H2O <=> D-Galactose + Lactosylceramide (R03618, EC 3.2.1.22). Catalysed by alpha-galactosidase: LH89_04290.
* (2S,3S)-3-Hydroxy-2-methylbutanoyl-CoA <=> 2-Methylacetoacetyl-CoA. (2S,3S)-3-Hydroxy-2-methylbutanoyl-CoA + NAD+ <=> 2-Methylacetoacetyl-CoA + NADH + H+ (R04203, EC 1.1.1.35). Catalysed by 3-hydroxyacyl-CoA dehydrogenase / enoyl-CoA hydratase / 3-hydroxybutyryl-CoA epimerase: fadJ; 3-hydroxyacyl-CoA dehydrogenase / enoyl-CoA hydratase / 3-hydroxybutyryl-CoA epimerase / enoyl-CoA isomerase: fadB.
* (2S,3S)-3-Hydroxy-2-methylbutanoyl-CoA <=> 2-Methylbut-2-enoyl-CoA. (2S,3S)-3-Hydroxy-2-methylbutanoyl-CoA <=> 2-Methylbut-2-enoyl-CoA + H2O (R04204, EC 4.2.1.17). Catalysed by 3-hydroxyacyl-CoA dehydrogenase / enoyl-CoA hydratase / 3-hydroxybutyryl-CoA epimerase: fadJ; 3-hydroxyacyl-CoA dehydrogenase / enoyl-CoA hydratase / 3-hydroxybutyryl-CoA epimerase / enoyl-CoA isomerase: fadB.
* 2-Methylbut-2-enoyl-CoA <=> (S)-2-Methylbutanoyl-CoA. (S)-2-Methylbutanoyl-CoA + Acceptor <=> 2-Methylbut-2-enoyl-CoA + Reduced acceptor (R03172, EC 1.3.8.7). Catalysed by acyl-CoA dehydrogenase: LH89_11735.
* O-1-Alk-1-enyl-2-acyl-sn-glycero-3-phosphoethanolamine <=> 1-Alkenyl-2-acylglycerol. O-1-Alk-1-enyl-2-acyl-sn-glycero-3-phosphoethanolamine + H2O <=> 1-Alkenyl-2-acylglycerol + Ethanolamine phosphate (R07381, EC 3.1.4.3). Catalysed by phospholipase C: LH89_08865.
* Se-Methyl-L-selenocysteine <=> Methaneselenol. Se-Methyl-L-selenocysteine + H2O <=> Pyruvate + Ammonia + Methaneselenol (R09366, EC 4.4.1.1). Catalysed by cystathionine gamma-lyase: LH89_00405.
* L-Selenocysteine <=> L-Selenocystathionine. O-Phosphorylhomoserine + L-Selenocysteine <=> L-Selenocystathionine + Orthophosphate (R04944, EC 2.5.1.48). Catalysed by cystathionine gamma-synthase: LH89_13645.
* L-Selenocystathionine <=> Selenohomocysteine. L-Selenocystathionine + H2O <=> Selenohomocysteine + Ammonia + Pyruvate (R04941, EC 4.4.1.13). Catalysed by cysteine-S-conjugate beta-lyase: LH89_10390; cysteine-S-conjugate beta-lyase: LH89_18765.
* Selenohomocysteine <=> L-Selenomethionine. Selenohomocysteine + 5-Methyltetrahydropteroyltri-L-glutamate <=> L-Selenomethionine + Tetrahydropteroyltri-L-glutamate (R09365, EC 2.1.1.13, 2.1.1.14). Catalysed by 5-methyltetrahydrofolate--homocysteine methyltransferase: metH; 5-methyltetrahydropteroyltriglutamate--homocysteine methyltransferase: LH89_00260, LH89_11340.
* L-Selenomethionine <=> Methaneselenol. L-Selenomethionine + H2O <=> Methaneselenol + Ammonia + 2-Oxobutanoate (R04770, EC 4.4.1.1). Catalysed by cystathionine gamma-lyase: LH89_00405.
* L-Selenomethionine <=> Selenomethionyl-tRNA(Met). ATP + L-Selenomethionine + tRNA(Met) <=> AMP + Diphosphate + Selenomethionyl-tRNA(Met) (R04773, EC 6.1.1.10). Catalysed by methionyl-tRNA synthetase: metG (LH89_05640).
* L-Selenocysteine <=> L-Selenocystathionine. O-Succinyl-L-homoserine + L-Selenocysteine <=> L-Selenocystathionine + Succinate (R04946, EC 2.5.1.48). Catalysed by cystathionine gamma-synthase: LH89_13645.
* 2',3'-Cyclic GMP <=> Guanosine 3'-phosphate. 2',3'-Cyclic GMP + H2O <=> Guanosine 3'-phosphate (R05135, EC 3.1.4.16). Catalysed by 2',3'-cyclic-nucleotide 2'-phosphodiesterase / 3'-nucleotidase: cpdB.
* Guanosine 3'-phosphate <=> Guanosine. Guanosine 3'-phosphate + H2O <=> Guanosine + Orthophosphate (R02148, EC 3.1.3.6). Catalysed by 2',3'-cyclic-nucleotide 2'-phosphodiesterase / 3'-nucleotidase: cpdB.
* trans-3-Chloroallyl aldehyde <=> trans-3-Chloro-2-propene-1-ol. trans-3-Chloro-2-propene-1-ol + NAD+ <=> trans-3-Chloroallyl aldehyde + NADH + H+ (R05233, EC 1.1.1.1). Catalysed by alcohol dehydrogenase: LH89_01515; S-(hydroxymethyl)glutathione dehydrogenase / alcohol dehydrogenase: LH89_03080; acetaldehyde dehydrogenase / alcohol dehydrogenase: LH89_01845; alcohol dehydrogenase: LH89_00235.
* cis-3-Chloroallyl aldehyde <=> cis-3-Chloro-2-propene-1-ol. cis-3-Chloro-2-propene-1-ol + NAD+ <=> cis-3-Chloroallyl aldehyde + NADH + H+ (R05234, EC 1.1.1.1). Catalysed by alcohol dehydrogenase: LH89_01515; S-(hydroxymethyl)glutathione dehydrogenase / alcohol dehydrogenase: LH89_03080; acetaldehyde dehydrogenase / alcohol dehydrogenase: LH89_01845; alcohol dehydrogenase: LH89_00235.
* cis-2-Chloro-4-carboxymethylenebut-2-en-1,4-olide <=> 2-Chloromaleylacetate. cis-2-Chloro-4-carboxymethylenebut-2-en-1,4-olide + H2O <=> 2-Chloromaleylacetate (R05511, EC 3.1.1.45). Catalysed by carboxymethylenebutenolidase: LH89_11335.
* D-Galactarate <=> 5-Dehydro-4-deoxy-D-glucarate. D-Galactarate <=> 5-Dehydro-4-deoxy-D-glucarate + H2O (R05608, EC 4.2.1.42). Catalysed by galactarate dehydratase: garD (LH89_17020); L-talarate/galactarate dehydratase: LH89_09595.
* Reduced riboflavin <=> Riboflavin. Reduced riboflavin + NADP+ <=> Riboflavin + NADPH + H+ (R05707, EC 1.5.1.41). Catalysed by NAD(P)H-flavin reductase: fre.
* D-Sorbitol <=> Sorbitol 6-phosphate. Protein N(pi)-phospho-L-histidine + D-Sorbitol <=> Protein histidine + Sorbitol 6-phosphate (R05820, EC 2.7.1.198). Catalysed by glucitol/sorbitol PTS system EIIA component: LH89_02180.
* (R,R)-Tartaric acid <=> 2-Hydroxy-3-oxosuccinate. (R,R)-Tartaric acid + NAD+ <=> 2-Hydroxy-3-oxosuccinate + NADH + H+ (R06180, EC 1.1.1.93). Catalysed by tartrate dehydrogenase/decarboxylase / D-malate dehydrogenase: LH89_07805.
* 1-(1-Alkenyl)-sn-glycero-3-phosphoethanolamine <=> O-1-Alk-1-enyl-2-acyl-sn-glycero-3-phosphoethanolamine. O-1-Alk-1-enyl-2-acyl-sn-glycero-3-phosphoethanolamine + H2O <=> 1-(1-Alkenyl)-sn-glycero-3-phosphoethanolamine + Carboxylate (R07379, EC 3.1.1.4). Catalysed by phospholipase A1/A2: LH89_14080.
* (R)-Lipoate <=> Lipoyl-AMP. ATP + (R)-Lipoate <=> Diphosphate + Lipoyl-AMP (R07770, EC 6.3.1.20). Catalysed by lipoate---protein ligase: lplA.
* 4-Fluoromuconolactone <=> 2-Maleylacetate. 4-Fluoromuconolactone + H2O <=> 2-Maleylacetate + Hydrofluoric acid (R08121, EC 3.1.1.45). Catalysed by carboxymethylenebutenolidase: LH89_11335.
* Reduced riboflavin <=> Riboflavin. Reduced riboflavin + NAD+ <=> Riboflavin + NADH + H+ (R09750, EC 1.5.1.41). Catalysed by NAD(P)H-flavin reductase: fre.
* 1D-chiro-Inositol <=> 1-Keto-D-chiro-inositol. 1D-chiro-Inositol + NAD+ <=> 1-Keto-D-chiro-inositol + NADH + H+ (R09951, EC 1.1.1.369). Catalysed by myo-inositol 2-dehydrogenase / D-chiro-inositol 1-dehydrogenase: LH89_08465.
* Linamarin <=> Acetone cyanohydrin. Linamarin + H2O <=> Acetone cyanohydrin + beta-D-Glucose (R10040, EC 3.2.1.21). Catalysed by beta-glucosidase: LH89_03610, LH89_03875.
* Biotin sulfoxide <=> Biotin. Biotin sulfoxide + NADPH + H+ <=> Biotin + NADP+ + H2O (R10127, EC 1.-.-.-). Catalysed by biotin/methionine sulfoxide reductase: LH89_07770.
* L-Allothreonine <=> L-2-Amino-3-oxobutanoic acid. L-Allothreonine + NADP+ <=> L-2-Amino-3-oxobutanoic acid + NADPH + H+ (R10851, EC 1.1.1.381). Catalysed by 3-hydroxy acid dehydrogenase / malonic semialdehyde reductase: LH89_01475.
* (S)-2-Aminobutanoate <=> 2-Oxobutanoate. (S)-2-Aminobutanoate + 2-Oxoglutarate <=> 2-Oxobutanoate + L-Glutamate (R10991, EC 2.6.1.42). Catalysed by branched-chain amino acid aminotransferase: LH89_00385, LH89_13765.
* (S)-2-Aminobutanoate <=> gamma-L-Glutamyl-L-2-aminobutyrate. ATP + L-Glutamate + (S)-2-Aminobutanoate <=> ADP + Orthophosphate + gamma-L-Glutamyl-L-2-aminobutyrate (R10993, EC 6.3.2.2). Catalysed by glutamate---cysteine ligase: LH89_17880.
* gamma-L-Glutamyl-L-2-aminobutyrate <=> Ophthalmate. ATP + gamma-L-Glutamyl-L-2-aminobutyrate + Glycine <=> ADP + Orthophosphate + Ophthalmate (R10994, EC 6.3.2.3). Catalysed by glutathione synthase: LH89_15525.
* (R)-Lipoate <=> Enzyme N6-(lipoyl)lysine. ATP + (R)-Lipoate + [Lipoyl-carrier protein]-L-lysine <=> Protein N6-(lipoyl)lysine + AMP + Diphosphate (R11143, EC 6.3.1.20). Catalysed by lipoate---protein ligase: lplA.
* Oxamate <=> Oxalate. Oxamate + H2O <=> Oxalate + Ammonia (R11617, EC 3.5.1.126). Catalysed by oxamate amidohydrolase: LH89_17405.
* H. pylori KDO2-lipid IVA <=> Stearoyl-KDO2-lipid IVA. Octadecanoyl-[acyl-carrier protein] + H. pylori KDO2-lipid IVA <=> Stearoyl-KDO2-lipid IVA + Acyl-carrier protein (R12193, EC 2.3.1.-). Catalysed by Kdo2-lipid IVA lauroyltransferase/acyltransferase: LH89_21035.
* Acyl-[acyl-carrier protein] <=> Acyl phosphate. Acyl-[acyl-carrier protein] + Orthophosphate <=> Acyl phosphate + Acyl-carrier protein (R12240, EC 2.3.1.274). Catalysed by phosphate acyltransferase: LH89_21105.
* (R)-Lipoate <=> Lipoylprotein. ATP + (R)-Lipoate + Glycine cleavage system H <=> Lipoylprotein + AMP + Diphosphate (R12433, EC 6.3.1.20). Catalysed by lipoate---protein ligase: lplA.
* Dihydrolipoate <=> Dihydrolipoyl-AMP. ATP + Dihydrolipoate <=> Dihydrolipoyl-AMP + Diphosphate (R12434). Catalysed by lipoate---protein ligase: lplA.
* Daidzin <=> Daidzein. Daidzin + H2O <=> Daidzein + beta-D-Glucose (R13051, EC 3.2.1.21). Catalysed by beta-glucosidase: LH89_03610, LH89_03875.
* D-Cysteate <=> Pyruvate. D-Cysteate + H2O <=> Pyruvate + HSO3- + Ammonia (R13759). Catalysed by L-cysteate sulfo-lyase: LH89_04525.
* Acyl-[acyl-carrier protein] + Malonyl-[acyl-carrier protein] <=> 3-Oxoacyl-[acyl-carrier protein] + CO2 + Acyl-carrier protein (R02768, EC 2.3.1.179, 2.3.1.41). Catalysed by 3-oxoacyl-[acyl-carrier-protein] synthase I: LH89_12485, LH89_19600; 3-oxoacyl-[acyl-carrier-protein] synthase II: LH89_12470, LH89_21130.

Other genes on the map
* LH89_12610: ATP synthase F0F1 subunit A [K02108]
* LH89_12600: ATP F0F1 synthase subunit B [K02109]
* LH89_12605: ATP F0F1 synthase subunit C [K02110]
* LH89_12590: ATP F0F1 synthase subunit alpha [K02111; EC 7.1.2.2, 7.2.2.1]
* LH89_12580: ATP synthase F0F1 subunit beta [K02112; EC 7.1.2.2, 7.2.2.1]
* LH89_12595: ATP F0F1 synthase subunit delta [K02113]
* atpC (LH89_12575): ATP synthase F0F1 subunit epsilon [K02114]
* LH89_12585: ATP F0F1 synthase subunit gamma [K02115]
* LH89_06725: cytochrome o ubiquinol oxidase subunit III [K02299]
* LH89_06730: cytochrome C oxidase [K02300]
* nagB (LH89_06005): glucosamine-6-phosphate deaminase [K02564; EC 3.5.99.6]
* LH89_11415: ADP-heptose--LPS heptosyltransferase [K02841; EC 2.4.99.23]
* LH89_11410: ADP-heptose--LPS heptosyltransferase [K02843; EC 2.4.99.24]
* LH89_11425: glycosyl transferase family 1 [K02844; EC 2.4.1.-]
* LH89_11420: heptosyltransferase [K02849; EC 2.4.99.25]
* LH89_16040: cell division protein FtsI [K03587; EC 3.4.16.4]
* mtgA (LH89_10540): peptidoglycan transglycosylase [K03814; EC 2.4.99.28]
* LH89_21200: NADH dehydrogenase [K03885; EC 1.6.5.9]
* mrcB (LH89_18160): bifunctional glycosyl transferase/transpeptidase [K05365; EC 2.4.99.28, 3.4.16.4]
* mrcA (LH89_14345): penicillin-binding protein 1A [K05366; EC 2.4.99.28, 3.4.16.4]
* LH89_06145: penicillin-binding protein 2 [K05515; EC 3.4.16.4]
* LH89_02985: D-alanyl-D-alanine carboxypeptidase [K07258; EC 3.4.16.4]
* LH89_06160: D-alanyl-D-alanine carboxypeptidase [K07258; EC 3.4.16.4]
* LH89_09195: D-alanyl-D-alanine carboxypeptidase [K07259; EC 3.4.16.4, 3.4.21.-]
* LH89_09085: SCP-2 sterol transfer family protein [K24843]
* LH89_04375: AcsD protein [K28704; EC 6.3.2.-]
* LH89_04370: diaminopimelate decarboxylase [K28705; EC 4.1.1.-]
* LH89_00990: hypothetical protein [K29029; EC 5.3.2.2]

Modules complete in this genome
* Valine/isoleucine biosynthesis, pyruvate => valine / 2-oxobutanoate => isoleucine (M00019)
* Serine biosynthesis, glycerate-3P => serine (M00020)
* Cysteine biosynthesis, serine => cysteine (M00021)
* Shikimate pathway, phosphoenolpyruvate + erythrose-4P => chorismate (M00022)
* Tryptophan biosynthesis, chorismate => tryptophan (M00023)
* Phenylalanine biosynthesis, chorismate => phenylpyruvate => phenylalanine (M00024)
* Tyrosine biosynthesis, chorismate => HPP => tyrosine (M00025)
* Riboflavin biosynthesis, plants and bacteria, GTP => riboflavin/FMN/FAD (M00125)
* Tetrahydrofolate biosynthesis, GTP => THF (M00126)
* Fumarate reductase, prokaryotes (M00150)
* Histidine biosynthesis, PRPP => histidine (M00026)
* Ornithine biosynthesis, glutamate => ornithine (M00028)
* Thiamine biosynthesis, prokaryotes, AIR (+ DXP/tyrosine) => TMP/TPP (M00127)
* De novo purine biosynthesis, PRPP + glutamine => IMP (M00048)
* Adenine ribonucleotide biosynthesis, IMP => ADP,ATP (M00049)
* Guanine ribonucleotide biosynthesis, IMP => GDP,GTP (M00050)
* De novo pyrimidine biosynthesis, glutamine (+ PRPP) => UMP (M00051)
* Pyrimidine ribonucleotide biosynthesis, UMP => UDP/UTP,CDP/CTP (M00052)
* Polyamine biosynthesis, arginine => ornithine => putrescine (M00134)
* Deoxyribonucleotide biosynthesis, ADP/GDP/CDP/UDP => dATP/dGTP/dCTP/dUTP (M00053)
* Methionine salvage pathway (M00034)
* beta-Oxidation, acyl-CoA synthesis (M00086)
* KDO2-lipid A biosynthesis, Raetz pathway, LpxL-LpxM type (M00060)
* Glucuronate degradation, glucuronate => pyruvate + glyceraldehyde-3P (M00061)
* CMP-KDO biosynthesis, ribulose-5P => CMP-KDO (M00063)
* ADP-LDmanHep biosynthesis, sedoheptulose-7P => ADP-LDmanHep (M00064)
* Cysteine biosynthesis, homocysteine + serine => cysteine (M00338)
* Histidine degradation, histidine => N-formiminoglutamate => glutamate (M00045)
* NADH:quinone oxidoreductase, prokaryotes (M00144)
* Succinate dehydrogenase, prokaryotes (M00149)
* Citrate cycle, first carbon oxidation, oxaloacetate => 2-oxoglutarate (M00010)
* Citrate cycle, second carbon oxidation, 2-oxoglutarate => oxaloacetate (M00011)
* Glyoxylate cycle (M00012)
* Glycolysis, core module involving three-carbon compounds (M00002)
* Gluconeogenesis, oxaloacetate => fructose-6P (M00003)
* Pentose phosphate pathway (Pentose phosphate cycle) (M00004)
* PRPP biosynthesis, ribose-5P => PRPP (M00005)
* Pentose phosphate pathway, oxidative phase, glucose-6P => ribulose-5P (M00006)
* Glycolysis (Embden-Meyerhof pathway), glucose => pyruvate (M00001)
* NAD biosynthesis, aspartate => quinolinate => NAD (M00115)
* Menaquinone biosynthesis, chorismate (+ polyprenyl-PP) => menaquinol (M00116)
* Ubiquinone biosynthesis, prokaryotes, chorismate (+ polyprenyl-PP) => ubiquinol (M00117)
* Glutathione biosynthesis, glutamate => glutathione (M00118)
* Pantothenate biosynthesis, valine/L-aspartate => pantothenate (M00119)
* Pentose phosphate pathway, non-oxidative phase, fructose-6P => ribose-5P (M00007)
* Citrate cycle (TCA cycle, Krebs cycle) (M00009)
* Proline biosynthesis, glutamate => proline (M00015)
* Lysine biosynthesis, succinyl-DAP pathway, aspartate => lysine (M00016)
* Methionine biosynthesis, aspartate => homoserine => methionine (M00017)
* Threonine biosynthesis, aspartate => homoserine => threonine (M00018)
* Coenzyme A biosynthesis, pantothenate => CoA (M00120)
* Heme biosynthesis, plants and bacteria, glutamate => heme (M00121)
* Biotin biosynthesis, pimeloyl-ACP/CoA => biotin (M00123)
* Pyridoxal phosphate biosynthesis, erythrose-4P => pyridoxal-P (M00124)
* Assimilatory sulfate reduction, sulfate => H2S (M00176)
* UDP-Glc biosynthesis, Glc => UDP-Glc (M00549)
* Betaine biosynthesis, choline => betaine (M00555)
* Glycine cleavage system (M00621)
* Galactose degradation, Leloir pathway, galactose => alpha-D-glucose-1P (M00632)
* Und-P-alpha-L-Ara4N biosynthesis, UDP-Glc => UDP-L-Ara4FN => Und-P-alpha-L-Ara4N (M00761)
* Cytochrome o ubiquinol oxidase (M00417)
* Assimilatory nitrate reduction, nitrate => ammonia (M00531)
* UDP-Gal biosynthesis, Gal => UDP-Gal (M00554)
* Isoleucine biosynthesis, threonine => 2-oxobutanoate => isoleucine (M00570)
* Pimeloyl-ACP biosynthesis, BioC-BioH pathway, malonyl-ACP => pimeloyl-ACP (M00572)
* Galacturonate degradation, bacteria, galacturonate => pyruvate + glyceraldehyde-3P (M00631)
* F-type ATPase, prokaryotes and chloroplasts (M00157)
* Phosphate acetyltransferase-acetate kinase pathway, acetyl-CoA => acetate (M00579)
* Leucine biosynthesis, 2-oxoisovalerate => 2-oxoisocaproate (M00432)
* Fatty acid biosynthesis, initiation (M00082)
* Fatty acid biosynthesis, elongation (M00083)
* CAM (Crassulacean acid metabolism), dark (M00168)
* Pyruvate oxidation, pyruvate => acetyl-CoA (M00307)
* beta-Oxidation (M00087)
* Phosphatidylethanolamine (PE) biosynthesis, PA => PS => PE (M00093)
* Nitrogen fixation, nitrogen => ammonia (M00175)
* Arginine biosynthesis, ornithine => arginine (M00844)
* Siroheme biosynthesis, glutamyl-tRNA => siroheme (M00846)
* Glycogen degradation, glycogen => glucose-6P (M00855)
* dTDP-L-Rha biosynthesis, Glc-1P => dTDP-L-Rha (M00793)
* Glycogen biosynthesis, glucose-1P => glycogen/starch (M00854)
* Lipoic acid biosynthesis, plants and bacteria, octanoyl-ACP => dihydrolipoyl-E2/H (M00881)
* Molybdenum cofactor biosynthesis, GTP => molybdenum cofactor (M00880)
* Pyrimidine deoxyribonucleotide biosynthesis, UDP => dTTP (M00938)
* Proline degradation, proline => glutamate (M00970)
* UDP-GlcNAc biosynthesis, prokaryotes, Fru-6P => UDP-GlcNAc (M00909)
* Thiamine salvage pathway, HMP/HET => TMP (M00899)
* Ubiquinone biosynthesis, O2-independent, prokaryotes, chorismate (+ polyprenyl-PP) => ubiquinol (M00989)
* UDP-MurNAc biosynthesis, Fru-6P => UDP-MurNAc (M00995)
* GDP-L-Fuc biosynthesis, GDP-Man => GDP-L-Fuc (M01016)
* PreQ1 biosynthesis, GTP => 7-Aminomethyl-7-deazaguanine (M00988)
* Achromobactin biosynthesis, serine + citrate => achromobactin (M01058)
* UDP-GlcA/GalA biosynthesis, UDP-Glc => UDP-GlcA => UDP-GalA (M00999)
* UDP-QuiNAc biosynthesis, UDP-GlcNAc => UDP-QuiNAc (M01009)
* UDP-ManNAcA biosynthesis, UDP-GlcNAc => UDP-ManNAcA (M01014)
* dTDP-D-Fuc4NAc biosynthesis, Glc-1P => dTDP-D-Fuc4NAc (M01025)
* GDP-Man biosynthesis, Fru-6P => GDP-Man (M01000)

Related pathways
* Glycolysis / Gluconeogenesis; Citrate cycle (TCA cycle); Pentose phosphate pathway; Pentose and glucuronate interconversions; Fructose and mannose metabolism; Galactose metabolism; Ascorbate and aldarate metabolism; Fatty acid biosynthesis; Fatty acid degradation; Mycolic acid biosynthesis; Ubiquinone and other terpenoid-quinone biosynthesis; Oxidative phosphorylation; Arginine biosynthesis; Purine metabolism; Pyrimidine metabolism; Alanine, aspartate and glutamate metabolism; Glycine, serine and threonine metabolism; Monobactam biosynthesis; Cysteine and methionine metabolism; Valine, leucine and isoleucine degradation; Valine, leucine and isoleucine biosynthesis; Lysine biosynthesis; Lysine degradation; Arginine and proline metabolism; Carbapenem biosynthesis; Histidine metabolism; Tyrosine metabolism; Phenylalanine metabolism; Chlorocyclohexane and chlorobenzene degradation; Benzoate degradation; Fluorobenzoate degradation; Tryptophan metabolism; Phenylalanine, tyrosine and tryptophan biosynthesis; Novobiocin biosynthesis; beta-Alanine metabolism; Taurine and hypotaurine metabolism; Phosphonate and phosphinate metabolism; Selenocompound metabolism; Cyanoamino acid metabolism; D-Amino acid metabolism; Glutathione metabolism; Starch and sucrose metabolism; Other glycan degradation; Amino sugar and nucleotide sugar metabolism; Streptomycin biosynthesis; Polyketide sugar unit biosynthesis; Acarbose and validamycin biosynthesis; Lipopolysaccharide biosynthesis; Biosynthesis of various nucleotide sugars; O-Antigen repeat unit biosynthesis; Exopolysaccharide biosynthesis; Peptidoglycan biosynthesis; Teichoic acid biosynthesis; Glycerolipid metabolism; Inositol phosphate metabolism; Glycerophospholipid metabolism; Ether lipid metabolism; alpha-Linolenic acid metabolism; Sphingolipid metabolism; Pyruvate metabolism; Toluene degradation; Chloroalkane and chloroalkene degradation; Naphthalene degradation; Aminobenzoate degradation; Glyoxylate and dicarboxylate metabolism; Nitrotoluene degradation; Propanoate metabolism; Butanoate metabolism; C5-Branched dibasic acid metabolism; One carbon pool by folate; Methane metabolism; Carbon fixation by Calvin cycle; Other carbon fixation pathways; Thiamine metabolism; Riboflavin metabolism; Vitamin B6 metabolism; Nicotinate and nicotinamide metabolism; Pantothenate and CoA biosynthesis; Biotin metabolism; Lipoic acid metabolism; Folate biosynthesis; Atrazine degradation; Porphyrin metabolism; Terpenoid backbone biosynthesis; Pinene, camphor and geraniol degradation; Nitrogen metabolism; Sulfur metabolism; Caprolactam degradation; Degradation of flavonoids; Biosynthesis of various siderophores; Steroid degradation; Biosynthesis of various plant secondary metabolites; Biosynthesis of unsaturated fatty acids; Biosynthesis of siderophore group nonribosomal peptides
